Selenocompound metabolism in Arabidopsis thaliana
Subsystem of Model Exported from COBRA Toolbox (emilpaulitz/PCM), a genome-scale metabolic model of Arabidopsis thaliana. It holds 14 reactions and 13 genes.

- Selenate [cytosol] <-> Selenate [chloroplast]. Diffusion of selenate (analogously to SO4), no gene assigned.
- Adenosine 5-triphosphate + H+, proton + Selenate -> Diphosphate, Pyrophosphate + Adenylyl selenate in the chloroplast. ATP:selenate adenylyltransferase (EC 2.7.7.4), encoded by APS3 or APS4 or APS1 or APS2. Imported from aragem model, gpr from Uniprot
- 3 NADPH + 5 H+, proton + Selenite -> 3 H2O, water + 3 NADP+ + Hydrogen selenide in the chloroplast. hydrogen selenide:NADP+ oxidoreductase (EC 1.8.1.9), encoded by LOC102585390 or LOC102601160 or lcl_NW_006239043.1_prot_XP_006350177.1_15127 or lcl_NW_006239057.1_prot_XP_006351311.1_16563.
- 3 H2O, water + 6 Oxidized ferredoxin + Hydrogen selenide <-> 8 H+, proton + 6 Reduced ferredoxin + Selenite in the chloroplast. Hydrogen-sulfide:ferredoxin oxidoreductase (EC 1.8.7.1), encoded by LOC102601168.
- S-Adenosylmethionine + L-Selenocysteine <-> Adenosylhomocysteine + H+, proton + Se-Methyl-L-selenocysteine in the chloroplast. S-adenosyl-L-methionine:thiol S-methyltransferase (EC 2.1.1.9), encoded by Q4VNK0.
- S-Adenosylmethionine + Methaneselenol <-> Adenosylhomocysteine + H+, proton + Dimethyl selenide in the chloroplast. S-adenosyl-L-methionine:methaneselenol Se-methyltransferase (EC 2.1.1.-), no gene assigned.
- H2O, water + Se-Methyl-L-selenocysteine -> Ammonia + Pyruvate + Methaneselenol in the chloroplast. Se-methyl-L-selenocysteine methaneselenol-lyase (deaminating; pyruvate-forming) (EC 4.4.1.1, 4.4.1.13), encoded by CBL.
- H2O, water + L-Selenocystathionine -> Ammonia + Pyruvate + Selenohomocysteine in the chloroplast. selenocystathionine L-homocysteine-lyase (deaminating) (EC 4.4.1.13), encoded by CBL.
- Selenohomocysteine [chloroplast] -> Selenohomocysteine [cytosol]. Transport of Selenohomocysteine, no gene assigned.
- O-Acetyl-L-serine + Hydrogen selenide -> Acetate + H+, proton + L-Selenocysteine in the chloroplast. O3-Acetyl-L-serine acetate-lyase (adding hydrogen sulfide) (EC 2.5.1.47), encoded by LOC102577558.
- O-Phosphohomoserine + L-Selenocysteine -> Orthophosphate + L-Selenocystathionine in the chloroplast. plant cystathionine gamma-synthase (EC 2.5.1.48), encoded by MTO1.
Boundary reactions, cytosol, both ways: Selenate.
Boundary reactions, cytosol, leaves the system: Selenohomocysteine.
Boundary reactions, chloroplast, leaves the system: Dimethyl selenide.